Drug metabolism - cytochrome P450 in Lactobacillus delbrueckii subsp. bulgaricus
Subsystem of Lactobacillus delbrueckii subsp. bulgaricus strain CRL871 (Tjmoutinho/Lactobacillus), a genome-scale metabolic model of Lactobacillus delbrueckii subsp. bulgaricus. It holds 3 reactions and 5 genes.
The model file names no subsystems; reactions are grouped by the subsystem or pathway that their identifiers have in BiGG, VMH, KEGG or MetaCyc, so a group may be only a fragment of its pathway.

- NAD + 4-Hydroxy-5-phenyltetrahydro-1,3-oxazin-2-one <-> NADH + H+ + 5-Phenyl-1,3-oxazinane-2,4-dione in the cytosol. 4-hydroxy-5-phenyltetrahydro-1,3-oxazin-2-one:NAD+ oxidoreductase (EC 1.1.1.1), encoded by 1585_._12_._peg_._2835 or 1585_._12_._peg_._2836 or 1585_._12_._peg_._301 or 1585_._12_._peg_._302 or 1585_._12_._peg_._303.
- NADH + H+ + Aldophosphamide <-> NAD + Alcophosphamide in the cytosol. alcophosphamide:NAD+ oxidoreductase (EC 1.1.1.1), encoded by 1585_._12_._peg_._2835 or 1585_._12_._peg_._2836 or 1585_._12_._peg_._301 or 1585_._12_._peg_._302 or 1585_._12_._peg_._303.
- NAD + 2-Phenyl-1,3-propanediol monocarbamate <-> NADH + H+ + 3-Carbamoyl-2-phenylpropionaldehyde in the cytosol. 2-phenyl-1,3-propanediol monocarbamate:NAD+ oxidoreductase (EC 1.1.1.1), encoded by 1585_._12_._peg_._2835 or 1585_._12_._peg_._2836 or 1585_._12_._peg_._301 or 1585_._12_._peg_._302 or 1585_._12_._peg_._303.